A KEGG organism pathway
Organism: Klebsiella sp. X13 (Prokaryotes > Bacteria > Enterobacteria > Klebsiella)
Genes are placed on KEGG's reference pathway by orthology. The organism may not use every step.

## Reaction sequence 1
(1) Phosphoenolpyruvate + D-Erythrose 4-phosphate => 2-Dehydro-3-deoxy-D-arabino-heptonate 7-phosphate. Phosphoenolpyruvate + D-Erythrose 4-phosphate + H2O <=> 2-Dehydro-3-deoxy-D-arabino-heptonate 7-phosphate + Orthophosphate (R01826, EC 2.5.1.54). Catalysed by 3-deoxy-7-phosphoheptulonate synthase: DSD31_06225, DSD31_10555, DSD31_17775.
(2) 2-Dehydro-3-deoxy-D-arabino-heptonate 7-phosphate => 3-Dehydroquinate. 2-Dehydro-3-deoxy-D-arabino-heptonate 7-phosphate <=> 3-Dehydroquinate + Orthophosphate (R03083, EC 4.2.3.4). Catalysed by 3-dehydroquinate synthase: DSD31_01980.
(3) 3-Dehydroquinate <=> 3-Dehydroshikimate. 3-Dehydroquinate <=> 3-Dehydroshikimate + H2O (R03084, EC 4.2.1.10). Catalysed by 3-dehydroquinate dehydratase I: DSD31_21515; 3-dehydroquinate dehydratase II: aroQ (DSD31_02495).
(4) 3-Dehydroshikimate <=> Shikimate. Shikimate + NADP+ <=> 3-Dehydroshikimate + NADPH + H+ (R02413, EC 1.1.1.25). Catalysed by shikimate dehydrogenase: DSD31_02400.
(5) Shikimate => Shikimate 3-phosphate. ATP + Shikimate <=> ADP + Shikimate 3-phosphate (R02412, EC 2.7.1.71). Catalysed by shikimate kinase: DSD31_01975, DSD31_20155.
(6) Shikimate 3-phosphate <=> 5-O-(1-Carboxyvinyl)-3-phosphoshikimate. Phosphoenolpyruvate + Shikimate 3-phosphate <=> Orthophosphate + 5-O-(1-Carboxyvinyl)-3-phosphoshikimate (R03460, EC 2.5.1.19). Catalysed by 3-phosphoshikimate 1-carboxyvinyltransferase: aroA (DSD31_16845).
(7) 5-O-(1-Carboxyvinyl)-3-phosphoshikimate => Chorismate. 5-O-(1-Carboxyvinyl)-3-phosphoshikimate <=> Chorismate + Orthophosphate (R01714, EC 4.2.3.5). Catalysed by chorismate synthase: DSD31_07245.

## Reaction sequence 2
(1) Chorismate => Anthranilate. Chorismate + Ammonia <=> Anthranilate + Pyruvate + H2O (R00985, EC 4.1.3.27). Catalysed by anthranilate synthase component I: DSD31_14940; anthranilate synthase/phosphoribosyltransferase: DSD31_14945. Alternatively: Chorismate + L-Glutamine <=> Anthranilate + Pyruvate + L-Glutamate (R00986, EC 4.1.3.27). Catalysed by anthranilate synthase component I: DSD31_14940; anthranilate synthase/phosphoribosyltransferase: DSD31_14945.
(2) Anthranilate <=> N-(5-Phospho-D-ribosyl)anthranilate. N-(5-Phospho-D-ribosyl)anthranilate + Diphosphate <=> Anthranilate + 5-Phospho-alpha-D-ribose 1-diphosphate (R01073, EC 2.4.2.18). Catalysed by anthranilate synthase/phosphoribosyltransferase: DSD31_14945.
(3) N-(5-Phospho-D-ribosyl)anthranilate <=> 1-(2-Carboxyphenylamino)-1-deoxy-D-ribulose 5-phosphate (R03509, EC 5.3.1.24). Catalysed by indole-3-glycerol phosphate synthase / phosphoribosylanthranilate isomerase: DSD31_14950.
(4) 1-(2-Carboxyphenylamino)-1-deoxy-D-ribulose 5-phosphate <=> Indoleglycerol phosphate. 1-(2-Carboxyphenylamino)-1-deoxy-D-ribulose 5-phosphate <=> Indoleglycerol phosphate + CO2 + H2O (R03508, EC 4.1.1.48). Catalysed by indole-3-glycerol phosphate synthase / phosphoribosylanthranilate isomerase: DSD31_14950.
(5) Indoleglycerol phosphate <=> L-Tryptophan. L-Serine + Indoleglycerol phosphate <=> L-Tryptophan + D-Glyceraldehyde 3-phosphate + H2O (R02722, EC 4.2.1.20). Catalysed by tryptophan synthase alpha chain: DSD31_14960; tryptophan synthase beta chain: trpB (DSD31_14955).

## Reaction sequence 3
(1) Chorismate <=> Prephenate (R01715, EC 5.4.99.5). Catalysed by chorismate mutase / prephenate dehydratase: DSD31_06240; chorismate mutase / prephenate dehydrogenase: DSD31_06230.
(2) Prephenate => Phenylpyruvate. Prephenate <=> Phenylpyruvate + H2O + CO2 (R01373, EC 4.2.1.51, 4.2.1.91). Catalysed by cyclohexadienyl dehydratase: DSD31_05835; chorismate mutase / prephenate dehydratase: DSD31_06240.
(3) Phenylpyruvate <=> L-Phenylalanine. L-Phenylalanine + 2-Oxoglutarate <=> Phenylpyruvate + L-Glutamate (R00694, EC 2.6.1.1, 2.6.1.57, 2.6.1.9). Catalysed by aspartate aminotransferase: DSD31_16745; histidinol-phosphate aminotransferase: DSD31_08560; aromatic-amino-acid transaminase: DSD31_19245, DSD31_24145.

## Reaction sequence 4
(1) Chorismate <=> Prephenate. Reaction R01715 (DSD31_06240, DSD31_06230), as in step 1 of reaction sequence 3.
(2) Prephenate <=> 3-(4-Hydroxyphenyl)pyruvate. Prephenate + NAD+ <=> 3-(4-Hydroxyphenyl)pyruvate + CO2 + NADH + H+ (R01728, EC 1.3.1.12). Catalysed by chorismate mutase / prephenate dehydrogenase: DSD31_06230.
(3) 3-(4-Hydroxyphenyl)pyruvate <=> L-Tyrosine. L-Tyrosine + 2-Oxoglutarate <=> 3-(4-Hydroxyphenyl)pyruvate + L-Glutamate (R00734, EC 2.6.1.1, 2.6.1.57, 2.6.1.9). Catalysed by aspartate aminotransferase: DSD31_16745; histidinol-phosphate aminotransferase: DSD31_08560; aromatic-amino-acid transaminase: DSD31_19245, DSD31_24145.

## Further reactions
  Prephenate => L-Arogenate. Oxaloacetate + L-Arogenate <=> L-Aspartate + Prephenate (R01731, EC 2.6.1.57). Catalysed by aromatic-amino-acid transaminase: DSD31_19245, DSD31_24145.
  L-Arogenate => L-Phenylalanine. L-Arogenate <=> L-Phenylalanine + H2O + CO2 (R00691, EC 4.2.1.51, 4.2.1.91). Catalysed by cyclohexadienyl dehydratase: DSD31_05835; chorismate mutase / prephenate dehydratase: DSD31_06240.
  3-Dehydroshikimate => 3,4-Dihydroxybenzoate. 3-Dehydroshikimate <=> 3,4-Dihydroxybenzoate + H2O (R01627, EC 4.2.1.118). Catalysed by 3-dehydroshikimate dehydratase: DSD31_10665.
  Shikimate <=> 3-Dehydroshikimate. Shikimate + PQQ <=> 3-Dehydroshikimate + PQQH2 (R02415, EC 1.1.5.8). Catalysed by quinate dehydrogenase (quinone): DSD31_11090, DSD31_13915.
  Indoleglycerol phosphate <=> Indole. Indoleglycerol phosphate <=> Indole + D-Glyceraldehyde 3-phosphate (R02340, EC 4.2.1.20). Catalysed by tryptophan synthase alpha chain: DSD31_14960; tryptophan synthase beta chain: trpB.
  Indole => L-Tryptophan. L-Serine + Indole <=> L-Tryptophan + H2O (R00674, EC 4.2.1.20). Catalysed by tryptophan synthase alpha chain: DSD31_14960; tryptophan synthase beta chain: trpB.
  Quinate <=> 3-Dehydroquinate. Quinate + PQQ <=> PQQH2 + 3-Dehydroquinate (R01873, EC 1.1.5.8). Catalysed by quinate dehydrogenase (quinone): DSD31_11090, DSD31_13915.

This pathway is Phenylalanine, tyrosine and tryptophan biosynthesis - Klebsiella sp. X13.
KEGG pathway rao00400
Class: Metabolism > Amino acid metabolism

## Modules complete in this genome
  Shikimate pathway, phosphoenolpyruvate + erythrose-4P => chorismate (M00022)
  Tryptophan biosynthesis, chorismate => tryptophan (M00023)
  Phenylalanine biosynthesis, chorismate => phenylpyruvate => phenylalanine (M00024)
  Tyrosine biosynthesis, chorismate => HPP => tyrosine (M00025)
